Pathway: Mycolic acid biosynthesis - Granulibacter bethesdensis CGDNIH4
KEGG pathway gbs00074
Organism: Granulibacter bethesdensis CGDNIH4 (Prokaryotes > Bacteria > Alphaproteobacteria > Granulibacter)
Genes are placed on KEGG's reference pathway by orthology. The organism may not use every step.
Class: Metabolism > Lipid metabolism

Reactions
Malonyl-CoA + Acyl-carrier protein => Malonyl-[acyl-carrier protein]. Malonyl-CoA + Acyl-carrier protein <=> CoA + Malonyl-[acyl-carrier protein] (R01626, EC 2.3.1.39). Catalysed by [acyl-carrier-protein] S-malonyltransferase: GbCGDNIH4_2212.
Apo-[acyl-carrier protein] => Acyl-carrier protein. CoA + Apo-[acyl-carrier protein] <=> Adenosine 3',5'-bisphosphate + Acyl-carrier protein (R01625, EC 2.7.8.7). Catalysed by holo-[acyl-carrier protein] synthase: GbCGDNIH4_0990.

Other genes on the map
GbCGDNIH4_0240: Acyl carrier protein [K02078]
GbCGDNIH4_0494: Acyl carrier protein [K02078]
GbCGDNIH4_2209: Acyl carrier protein [K02078]
